One subsystem of AGORA2 Escherichia coli 99 0816, a genome-scale metabolic model of Escherichia coli 99 0816, version 2.01: 205 reactions and 78 genes (part 2 of 2).

105. isotetradecanoyl-glycerol-3-phosphate O-acyltransferase, EC 2.3.1.15
   Glycerol 3-phosphate + proton + fa1coa,Iso-C14:0 CoA Isotetradecanoyl-CoA -> 1-isotetradecanoyl-sn-glycerol 3-phosphate (12-methyl-tridecanoyl, iso-C14) + Coenzyme A  (cytosol)
   Genes: (BC70_RS01900 or WP_001272796.1) or (BC70_RS06905 and BC70_RS17400)

106. isotetradecanoyl-1-acylglycerol-3-phosphate O-acyltransferase, EC 2.3.1.51
   1-isotetradecanoyl-sn-glycerol 3-phosphate (12-methyl-tridecanoyl, iso-C14) + fa1coa,Iso-C14:0 CoA Isotetradecanoyl-CoA -> Coenzyme A + proton + 1,2-diisotetradecanoyl-sn-glycerol 3-phosphate (12-methyl-tridecanoyl, iso-C14)  (cytosol)
   Genes: BC70_RS07095 or WP_000965712.1

107. isotetradecanoyl-phosphatidate cytidylyltransferase, EC 2.7.7.41
   CTP + proton + 1,2-diisotetradecanoyl-sn-glycerol 3-phosphate (12-methyl-tridecanoyl, iso-C14) -> CDP-1,2-diisotetradecanoylglycerol (12-methyl-tridecanoyl, iso-C14) + Diphosphate  (cytosol)
   Genes: WP_000890958.1 or BC70_RS15640 or WP_000922446.1 or BC70_RS22720

108. isotetradecanoyl-CDPdiacylglycerolsn-glycerol-3-phosphate 3-phosphatidyltransferase, EC 2.7.8.5
   CDP-1,2-diisotetradecanoylglycerol (12-methyl-tridecanoyl, iso-C14) + Glycerol 3-phosphate -> CMP + proton + Phosphatidylglycerophosphate (12-methyltridecanoyl, iso-C14)  (cytosol)
   Genes: BC70_RS13005 or WP_001160187.1 or BC70_RS15645

109. isotetradecanoyl-Phosphatidylglycerophosphate phosphohydrolase, EC 3.1.3.27
   Water + Phosphatidylglycerophosphate (12-methyltridecanoyl, iso-C14) -> Phosphatidylglycerol (12-methyltridecanoyl, iso-C14) + hydrogenphosphate  (cytosol)
   Genes: (WP_000154043.1 or BC70_RS21380) or (WP_001256538.1 or BC70_RS16075)

110. isotetradecanoyl-CDPdiacylglycerol-serine O-phosphatidyltransferase, EC 2.7.8.8
   CDP-1,2-diisotetradecanoylglycerol (12-methyl-tridecanoyl, iso-C14) + L-serine -> CMP + proton + Phosphatidylserine (12-methyl-tridecanoyl, iso-C14)  (cytosol)
   Genes: BC70_RS08820

111. isotetradecanoyl-phosphatidylserine decarboxylase, EC 4.1.1.65
   proton + Phosphatidylserine (12-methyl-tridecanoyl, iso-C14) -> Carbon dioxide + Phosphatidylethanolamine (12-methyl-tridecanoyl, iso-C14)  (cytosol)
   Genes: BC70_RS18180 or WP_001685947.1

112. isopentadecanoyl-glycerol-3-phosphate O-acyltransferase, EC 2.3.1.15
   Glycerol 3-phosphate + proton + fa3coa,Iso-C15:0 CoA Isopentadecanoyl-CoA -> 1-isopentadecanoyl-sn-glycerol 3-phosphate (13-methyl-tetradecanoyl, iso-C15) + Coenzyme A  (cytosol)
   Genes: (WP_001272796.1 or BC70_RS01900) or (BC70_RS17400 and BC70_RS06905)

113. isopentadecanoyl-1-acylglycerol-3-phosphate O-acyltransferase, EC 2.3.1.51
   1-isopentadecanoyl-sn-glycerol 3-phosphate (13-methyl-tetradecanoyl, iso-C15) + fa3coa,Iso-C15:0 CoA Isopentadecanoyl-CoA -> Coenzyme A + proton + 1,2-diisopentadecanoyl-sn-glycerol 3-phosphate (13-methyl-tetradecanoyl, iso-C15)  (cytosol)
   Genes: BC70_RS07095 or WP_000965712.1

114. isopentadecanoyl-phosphatidate cytidylyltransferase, EC 2.7.7.41
   CTP + proton + 1,2-diisopentadecanoyl-sn-glycerol 3-phosphate (13-methyl-tetradecanoyl, iso-C15) -> CDP-1,2-diisopentadecanoylglycerol (13-methyl-tetradecanoyl, iso-C15) + Diphosphate  (cytosol)
   Genes: WP_000890958.1 or BC70_RS15640 or WP_000922446.1 or BC70_RS22720

115. isopentadecanoyl-CDPdiacylglycerolsn-glycerol-3-phosphate 3-phosphatidyltransferase, EC 2.7.8.5
   CDP-1,2-diisopentadecanoylglycerol (13-methyl-tetradecanoyl, iso-C15) + Glycerol 3-phosphate -> CMP + proton + Phosphatidylglycerophosphate (13-methyltetradecanoyl, iso-C15)  (cytosol)
   Genes: BC70_RS13005 or BC70_RS15645 or WP_001160187.1

116. isopentadecanoyl-Phosphatidylglycerophosphate phosphohydrolase, EC 3.1.3.27
   Water + Phosphatidylglycerophosphate (13-methyltetradecanoyl, iso-C15) -> Phosphatidylglycerol (13-methyltetradecanoyl, iso-C15) + hydrogenphosphate  (cytosol)
   Genes: (BC70_RS21380 or WP_000154043.1) or (WP_001256538.1 or BC70_RS16075)

117. isopentadecanoyl-CDPdiacylglycerol-serine O-phosphatidyltransferase, EC 2.7.8.8
   CDP-1,2-diisopentadecanoylglycerol (13-methyl-tetradecanoyl, iso-C15) + L-serine -> CMP + proton + Phosphatidylserine (13-methyl-tetradecanoyl, iso-C15)  (cytosol)
   Genes: BC70_RS08820

118. isopentadecanoyl-phosphatidylserine decarboxylase, EC 4.1.1.65
   proton + Phosphatidylserine (13-methyl-tetradecanoyl, iso-C15) -> Carbon dioxide + Phosphatidylethanolamine (13-methyl-tetradecanoyl, iso-C15)  (cytosol)
   Genes: BC70_RS18180 or WP_001685947.1

119. isohexadecanoyl-glycerol-3-phosphate O-acyltransferase, EC 2.3.1.15
   Glycerol 3-phosphate + proton + fa6coa,Iso-C16:0 CoA Isohexadecanoyl-CoA -> 1-isohexadecanoyl-sn-glycerol 3-phosphate (14-methyl-pentadecanoyl, iso-C16) + Coenzyme A  (cytosol)
   Genes: (WP_001272796.1 or BC70_RS01900) or (BC70_RS17400 and BC70_RS06905)

120. isohexadecanoyl-1-acylglycerol-3-phosphate O-acyltransferase, EC 2.3.1.51
   1-isohexadecanoyl-sn-glycerol 3-phosphate (14-methyl-pentadecanoyl, iso-C16) + fa6coa,Iso-C16:0 CoA Isohexadecanoyl-CoA -> Coenzyme A + proton + 1,2-diisohexadecanoyl-sn-glycerol 3-phosphate (14-methyl-pentadecanoyl, iso-C16)  (cytosol)
   Genes: BC70_RS07095 or WP_000965712.1

121. isohexadecanoyl-phosphatidate cytidylyltransferase, EC 2.7.7.41
   CTP + proton + 1,2-diisohexadecanoyl-sn-glycerol 3-phosphate (14-methyl-pentadecanoyl, iso-C16) -> CDP-1,2-diisohexadecanoylglycerol (14-methyl-pentadecanoyl, iso-C16) + Diphosphate  (cytosol)
   Genes: BC70_RS15640 or WP_000922446.1 or WP_000890958.1 or BC70_RS22720

122. isohexadecanoyl-CDPdiacylglycerolsn-glycerol-3-phosphate 3-phosphatidyltransferase, EC 2.7.8.5
   CDP-1,2-diisohexadecanoylglycerol (14-methyl-pentadecanoyl, iso-C16) + Glycerol 3-phosphate -> CMP + proton + Phosphatidylglycerophosphate (14-methylpentadecanoyl, iso-C16)  (cytosol)
   Genes: BC70_RS13005 or BC70_RS15645 or WP_001160187.1

123. isohexadecanoyl-Phosphatidylglycerophosphate phosphohydrolase, EC 3.1.3.27
   Water + Phosphatidylglycerophosphate (14-methylpentadecanoyl, iso-C16) -> Phosphatidylglycerol (14-methylpentadecanoyl, iso-C16) + hydrogenphosphate  (cytosol)
   Genes: (WP_000154043.1 or BC70_RS21380) or (WP_001256538.1 or BC70_RS16075)

124. isohexadecanoyl-CDPdiacylglycerol-serine O-phosphatidyltransferase, EC 2.7.8.8
   CDP-1,2-diisohexadecanoylglycerol (14-methyl-pentadecanoyl, iso-C16) + L-serine -> CMP + proton + Phosphatidylserine (14-methyl-pentadecanoyl, iso-C16)  (cytosol)
   Genes: BC70_RS08820

125. isohexadecanoyl-phosphatidylserine decarboxylase, EC 4.1.1.65
   proton + Phosphatidylserine (14-methyl-pentadecanoyl, iso-C16) -> Carbon dioxide + Phosphatidylethanolamine (14-methyl-pentadecanoyl, iso-C16)  (cytosol)
   Genes: WP_001685947.1 or BC70_RS18180

126. isoheptadecanoyl-glycerol-3-phosphate O-acyltransferase, EC 2.3.1.15
   Glycerol 3-phosphate + fa11coa, Iso-C17:0 CoA Isoheptadecanoyl-CoA -> 1-isoheptadecanoyl-sn-glycerol 3-phosphate (15-methyl-hexadecanoyl, iso-C17) + Coenzyme A  (cytosol)
   Genes: (BC70_RS01900 or WP_001272796.1) or (BC70_RS17400 and BC70_RS06905)

127. isoheptadecanoyl-1-acylglycerol-3-phosphate O-acyltransferase, EC 2.3.1.51
   1-isoheptadecanoyl-sn-glycerol 3-phosphate (15-methyl-hexadecanoyl, iso-C17) + fa11coa, Iso-C17:0 CoA Isoheptadecanoyl-CoA -> Coenzyme A + 1,2-diisoheptadecanoyl-sn-glycerol 3-phosphate (15-methyl-hexadecanoyl, iso-C17)  (cytosol)
   Genes: BC70_RS07095 or WP_000965712.1

128. isoheptadecanoyl-phosphatidate cytidylyltransferase, EC 2.7.7.41
   CTP + proton + 1,2-diisoheptadecanoyl-sn-glycerol 3-phosphate (15-methyl-hexadecanoyl, iso-C17) -> CDP-1,2-diisoheptadecanoylglycerol (15-methyl-hexadecanoyl, iso-C17) + Diphosphate  (cytosol)
   Genes: WP_000890958.1 or BC70_RS15640 or WP_000922446.1 or BC70_RS22720

129. isoheptadecanoyl-CDPdiacylglycerolsn-glycerol-3-phosphate 3-phosphatidyltransferase, EC 2.7.8.5
   CDP-1,2-diisoheptadecanoylglycerol (15-methyl-hexadecanoyl, iso-C17) + Glycerol 3-phosphate -> CMP + proton + Phosphatidylglycerophosphate (15-methyl-hexadecanoyl, iso-C17)  (cytosol)
   Genes: WP_001160187.1 or BC70_RS15645 or BC70_RS13005

130. isoheptadecanoyl-Phosphatidylglycerophosphate phosphohydrolase, EC 3.1.3.27
   Water + Phosphatidylglycerophosphate (15-methyl-hexadecanoyl, iso-C17) -> Phosphatidylglycerol (15-methyl-hexadecanoyl, iso-C17) + hydrogenphosphate  (cytosol)
   Genes: (WP_000154043.1 or BC70_RS21380) or (WP_001256538.1 or BC70_RS16075)

131. isoheptadecanoyl-CDPdiacylglycerol-serine O-phosphatidyltransferase, EC 2.7.8.8
   CDP-1,2-diisoheptadecanoylglycerol (15-methyl-hexadecanoyl, iso-C17) + L-serine -> CMP + proton + Phosphatidylserine (15-methyl-hexadecanoyl, iso-C17)  (cytosol)
   Genes: BC70_RS08820

132. isoheptadecanoyl-phosphatidylserine decarboxylase, EC 4.1.1.65
   proton + Phosphatidylserine (15-methyl-hexadecanoyl, iso-C17) -> Carbon dioxide + Phosphatidylethanolamine (15-methyl-hexadecanoyl, iso-C17)  (cytosol)
   Genes: BC70_RS18180 or WP_001685947.1

133. Glycerol-3-Phosphate Dehydrogenase (NAD), EC 1.1.1.94
   Glycerol 3-phosphate + Nicotinamide adenine dinucleotide <-> Dihydroxyacetone phosphate + proton + Nicotinamide adenine dinucleotide - reduced  (cytosol)
   Genes: BC70_RS04285 or BC70_RS04285

134. Alkaline Phosphatase, EC 3.1.3.1
   Dihydroxyacetone phosphate + Water -> glycerone + hydrogenphosphate  (cytosol)
   Genes: (WP_001685351.1 or BC70_RS21565) or (WP_000114286.1 or WP_000985542.1)

135. Acyl-CoA:glycerone-phosphate O-acyltransferase
   Acyl coenzyme A + Dihydroxyacetone phosphate <-> 1-acylglycerone 3-phosphate(2-) + Coenzyme A + proton  (cytosol)
   Genes: BC70_RS02080 or WP_001122786.1

136. glycerol-3-phosphate dehydrogenase (NADP), EC 1.1.1.94
   Glycerol 3-phosphate + Nicotinamide adenine dinucleotide phosphate -> Dihydroxyacetone phosphate + proton + Nicotinamide adenine dinucleotide phosphate - reduced  (cytosol)
   Genes: BC70_RS04285 or BC70_RS04285

137. glycerol-3-phosphate dehydrogenase (ubiquinone-8), EC 1.1.99.5
   Glycerol 3-phosphate + Ubiquinone-8 -> Dihydroxyacetone phosphate + Ubiquinol-8  (cytosol)
   Genes: WP_000448121.1

138. glycerol-3-phosphate dehydrogenase (menaquinone-8), EC 1.1.99.5
   Glycerol 3-phosphate + Menaquinone 8 -> Dihydroxyacetone phosphate + Menaquinol 8  (cytosol)
   Genes: BC70_RS05280 or ((BC70_RS10655 or WP_000857257.1) and (BC70_RS10650 or WP_001209872.1))

139. glycerol-3-phosphate dehydrogenase (demethylmenaquinone-8), EC 1.1.99.5
   2-Demethylmenaquinone 8 + Glycerol 3-phosphate -> 2-Demethylmenaquinol 8 + Dihydroxyacetone phosphate  (cytosol)
   Genes: BC70_RS05280 or ((BC70_RS10655 or WP_000857257.1) and (WP_001209872.1 or BC70_RS10650))

140. glycerol 3 phosphate dehydrogenase FAD irreversible
   Flavin adenine dinucleotide oxidized + Glycerol 3-phosphate -> Dihydroxyacetone phosphate + Flavin adenine dinucleotide reduced  (cytosol)
   Genes: (BC70_RS10650 or WP_001209872.1) or BC70_RS05280 or (BC70_RS10655 or WP_000857257.1) or WP_000448121.1

141. Glycerol:NADP+ Oxidoreductase, EC 1.1.1.72
   Glycerol + Nicotinamide adenine dinucleotide phosphate <-> D-Glyceraldehyde + proton + Nicotinamide adenine dinucleotide phosphate - reduced  (cytosol)
   Genes: WP_001186359.1

142. Phosphatidylserine syntase (n-C14:0), EC 2.7.8.8
   CDP-1,2-ditetradecanoylglycerol + L-serine -> CMP + proton + phosphatidylserine (ditetradecanoyl, n-C14:0)  (cytosol)
   Genes: BC70_RS08820

143. Phosphatidylserine decarboxylase (n-C14:0), EC 4.1.1.65
   proton + phosphatidylserine (ditetradecanoyl, n-C14:0) -> Carbon dioxide + phosphatidylethanolamine (ditetradecanoyl, n-C14:0)  (cytosol)
   Genes: BC70_RS18180 or WP_001685947.1

144. N-Acyl-L-amino-acid amidohydrolase
   N-Acyl-L-amino acid + Water <-> R total + proton + L-2-Amino acid  (cytosol)
   Genes: WP_001277793.1

145. 6-carboxyhexanoate-CoA ligase, EC 6.2.1.14
   ATP + Coenzyme A + Pimelate -> AMP + Pimeloyl-CoA + Diphosphate  (cytosol)

146. diacylglycerol kinase (n-C12:0), EC 2.7.1.107
   1,2-Diacyl-sn-glycerol (didodecanoyl, n-C12:0) + ATP -> ADP + proton + 1,2-didodecanoyl-sn-glycerol 3-phosphate  (cytosol)
   Genes: BC70_RS18030 or WP_000002907.1 or WP_000024297.1 or BC70_RS01895

147. diacylglycerol kinase (n-C14:0), EC 2.7.1.107
   1,2-Diacyl-sn-glycerol (ditetradecanoyl, n-C14:0) + ATP -> ADP + proton + 1,2-ditetradecanoyl-sn-glycerol 3-phosphate  (cytosol)
   Genes: WP_000024297.1 or BC70_RS01895 or WP_000002907.1 or BC70_RS18030

148. diacylglycerol kinase (n-C14:1), EC 2.7.1.107
   1,2-Diacyl-sn-glycerol (ditetradec-7-enoyl, n-C14:1) + ATP -> ADP + proton + 1,2-ditetradec-7-enoyl-sn-glycerol 3-phosphate  (cytosol)
   Genes: BC70_RS01895 or WP_000024297.1 or BC70_RS18030 or WP_000002907.1

149. diacylglycerol kinase (n-C16:0), EC 2.7.1.107
   1,2-Diacyl-sn-glycerol (dihexadecanoyl, n-C16:0) + ATP -> ADP + proton + 1,2-dihexadecanoyl-sn-glycerol 3-phosphate  (cytosol)
   Genes: WP_000002907.1 or BC70_RS18030 or BC70_RS01895 or WP_000024297.1

150. diacylglycerol kinase (n-C16:1), EC 2.7.1.107
   1,2-Diacyl-sn-glycerol (dihexadec-9-enoyl, n-C16:1) + ATP -> ADP + proton + 1,2-dihexadec-9-enoyl-sn-glycerol 3-phosphate  (cytosol)
   Genes: BC70_RS01895 or WP_000024297.1 or BC70_RS18030 or WP_000002907.1

151. diacylglycerol kinase (n-C18:0), EC 2.7.1.107
   1,2-Diacyl-sn-glycerol (dioctadecanoyl, n-C18:0) + ATP -> ADP + proton + 1,2-dioctadecanoyl-sn-glycerol 3-phosphate  (cytosol)
   Genes: WP_000002907.1 or BC70_RS18030 or WP_000024297.1 or BC70_RS01895

152. diacylglycerol kinase (n-C18:1), EC 2.7.1.107
   1,2-Diacyl-sn-glycerol (dioctadec-11-enoyl, n-C18:1) + ATP -> ADP + proton + 1,2-dioctadec-11-enoyl-sn-glycerol 3-phosphate  (cytosol)
   Genes: WP_000024297.1 or BC70_RS01895 or BC70_RS18030 or WP_000002907.1

153. Ethanolamine-Phosphate Cytidylyltransferase, EC 2.7.7.14
   (2-Aminoethyl)phosphonate + CTP + proton -> CMP-2-aminoethylphosphonate + Diphosphate  (cytosol)
   Genes: BC70_RS20375

154. Glycerophosphodiester Phosphodiesterase (Glycerophosphocholine), EC 3.1.4.2, 3.1.4.46
   sn-Glycero-3-phosphocholine + Water -> Choline + Glycerol 3-phosphate + proton  (cytosol)
   Genes: (WP_000073575.1 or WP_000779084.1 or BC70_RS05160) or BC70_RS10665

155. Choline dehydrogenase (NADP)
   Choline + Nicotinamide adenine dinucleotide phosphate <-> betaine aldehyde + proton + Nicotinamide adenine dinucleotide phosphate - reduced  (cytosol)
   Genes: BC70_RS15325 or BC70_RS00810 or BC70_RS16375 or BC70_RS04390 or BC70_RS21825

156. Phosphatidylcholine:Sterol O-Acyltransferase, EC 2.3.1.43
   cholesterol + Phosphatidylcholine -> lysophosphatidylcholine + cholesterol ester  (cytosol)
   Genes: WP_000118816.1 or BC70_RS19590

157. Lysolecithin 2,3-acylmutase
   2-Acyl-Sn-Glycero-3-Phosphocholine <-> lysophosphatidylcholine  (cytosol)
   Genes: BC70_RS06325 or WP_000071140.1

158. anteisoheptadecanoyl-Diacylglycerol kinase, EC 2.7.1.107
   1,2-Dianteisoheptadecanoyl-sn-glycerol + ATP -> ADP + proton + 1,2-dianteisoheptadecanoyl-sn-glycerol 3-phosphate (14-methyl-hexadecanoyl, anteiso-C17)  (cytosol)
   Genes: BC70_RS18030 or WP_000002907.1 or WP_000024297.1 or BC70_RS01895

159. anteisopentadecanoyl-Diacylglycerol kinase, EC 2.7.1.107
   1,2-Dianteisopentadecanoyl-sn-glycerol + ATP -> ADP + proton + 1,2-dianteisopentadecanoyl-sn-glycerol 3-phosphate (12-methyl-tetradecanoyl, anteiso-C15)  (cytosol)
   Genes: WP_000002907.1 or BC70_RS18030 or WP_000024297.1 or BC70_RS01895

160. isoheptadecanoyl-Diacylglycerol kinase, EC 2.7.1.107
   1,2-Diisoheptadecanoyl-sn-glycerol + ATP -> ADP + proton + 1,2-diisoheptadecanoyl-sn-glycerol 3-phosphate (15-methyl-hexadecanoyl, iso-C17)  (cytosol)
   Genes: WP_000024297.1 or BC70_RS01895 or WP_000002907.1 or BC70_RS18030

161. isohexadecanoyl-Diacylglycerol kinase, EC 2.7.1.107
   1,2-Diisohexadecanoyl-sn-glycerol + ATP -> ADP + proton + 1,2-diisohexadecanoyl-sn-glycerol 3-phosphate (14-methyl-pentadecanoyl, iso-C16)  (cytosol)
   Genes: BC70_RS18030 or WP_000002907.1 or BC70_RS01895 or WP_000024297.1

162. isopentadecanoyl-Diacylglycerol kinase, EC 2.7.1.107
   1,2-Diisopentadecanoyl-sn-glycerol + ATP -> ADP + proton + 1,2-diisopentadecanoyl-sn-glycerol 3-phosphate (13-methyl-tetradecanoyl, iso-C15)  (cytosol)
   Genes: WP_000002907.1 or BC70_RS18030 or BC70_RS01895 or WP_000024297.1

163. isotetradecanoyl-Diacylglycerol kinase, EC 2.7.1.107
   1,2-Diisotetradecanoyl-sn-glycerol + ATP -> ADP + proton + 1,2-diisotetradecanoyl-sn-glycerol 3-phosphate (12-methyl-tridecanoyl, iso-C14)  (cytosol)
   Genes: BC70_RS01895 or WP_000024297.1 or BC70_RS18030 or WP_000002907.1

164. Lysophospholipase L1 (2-acylglycerophosphoethanolamine, n-C12:0), EC 3.1.1.5
   1-Acyl-sn-glycero-3-phosphoethanolamine (n-C12:0) + Water -> laurate + sn-Glycero-3-phosphoethanolamine + proton  (cytosol)
   Genes: WP_000487652.1 or BC70_RS03010

165. Glycerophosphodiester phosphodiesterase (Glycerophosphoethanolamine), EC 3.1.4.46
   sn-Glycero-3-phosphoethanolamine + Water -> Ethanolamine + Glycerol 3-phosphate + proton  (cytosol)
   Genes: (WP_000073575.1 or WP_000779084.1 or BC70_RS05160) or BC70_RS10665

166. Lysophospholipase L1 (2-acylglycerophosphoethanolamine, n-C14:0), EC 3.1.1.5
   1-Acyl-sn-glycero-3-phosphoethanolamine (n-C14:0) + Water -> sn-Glycero-3-phosphoethanolamine + proton + tetradecanoate (n-C14:0)  (cytosol)
   Genes: BC70_RS03010 or WP_000487652.1

167. Lysophospholipase L1 (2-acylglycerophosphoethanolamine, n-C14:1), EC 3.1.1.5
   1-Acyl-sn-glycero-3-phosphoethanolamine (n-C14:1) + Water -> sn-Glycero-3-phosphoethanolamine + proton + tetradecenoate (n-C14:1)  (cytosol)
   Genes: BC70_RS03010 or WP_000487652.1

168. Lysophospholipase L1 (2-acylglycerophosphoethanolamine, n-C16:0), EC 3.1.1.5
   1-Acyl-sn-glycero-3-phosphoethanolamine (n-C16:0) + Water -> sn-Glycero-3-phosphoethanolamine + proton + Hexadecanoate (n-C16:0)  (cytosol)
   Genes: BC70_RS03010 or WP_000487652.1

169. Lysophospholipase L1 (2-acylglycerophosphoethanolamine, n-C16:1), EC 3.1.1.5
   1-Acyl-sn-glycero-3-phosphoethanolamine (n-C16:1) + Water -> sn-Glycero-3-phosphoethanolamine + proton + Hexadecenoate (n-C16:1)  (cytosol)
   Genes: BC70_RS03010 or WP_000487652.1

170. Lysophospholipase L1 (2-acylglycerophosphoethanolamine, n-C18:0), EC 3.1.1.5
   1-Acyl-sn-glycero-3-phosphoethanolamine (n-C18:0) + Water -> sn-Glycero-3-phosphoethanolamine + proton + octadecanoate (n-C18:0)  (cytosol)
   Genes: BC70_RS03010 or WP_000487652.1

171. Lysophospholipase L1 (2-acylglycerophosphoethanolamine, n-C18:1), EC 3.1.1.5
   1-Acyl-sn-glycero-3-phosphoethanolamine (n-C18:1) + Water -> sn-Glycero-3-phosphoethanolamine + proton + octadecenoate (n-C18:1)  (cytosol)
   Genes: WP_000487652.1 or BC70_RS03010

172. Lysophospholipase L1 (2-acylglycerophosphoglycerol, n-C12:0), EC 3.1.1.5
   1-Acyl-sn-glycero-3-phosphoglycerol (n-C12:0) + Water -> laurate + Glycerophosphoglycerol + proton  (cytosol)
   Genes: BC70_RS03010 or WP_000487652.1

173. Glycerophosphodiester phosphodiesterase (Glycerophosphoglycerol), EC 3.1.4.46
   Glycerophosphoglycerol + Water -> Glycerol 3-phosphate + Glycerol + proton  (cytosol)
   Genes: (WP_000073575.1 or WP_000779084.1 or BC70_RS05160) or BC70_RS10665

174. Lysophospholipase L1 (2-acylglycerophosphoglycerol, n-C14:0), EC 3.1.1.5
   1-Acyl-sn-glycero-3-phosphoglycerol (n-C14:0) + Water -> Glycerophosphoglycerol + proton + tetradecanoate (n-C14:0)  (cytosol)
   Genes: WP_000487652.1 or BC70_RS03010

175. Lysophospholipase L1 (2-acylglycerophosphoglycerol, n-C14:1), EC 3.1.1.5
   1-Acyl-sn-glycero-3-phosphoglycerol (n-C14:1) + Water -> Glycerophosphoglycerol + proton + tetradecenoate (n-C14:1)  (cytosol)
   Genes: BC70_RS03010 or WP_000487652.1

176. Lysophospholipase L1 (2-acylglycerophosphoglycerol, n-C16:0), EC 3.1.1.5
   1-Acyl-sn-glycero-3-phosphoglycerol (n-C16:0) + Water -> Glycerophosphoglycerol + proton + Hexadecanoate (n-C16:0)  (cytosol)
   Genes: WP_000487652.1 or BC70_RS03010

177. Lysophospholipase L1 (2-acylglycerophosphoglycerol, n-C16:1), EC 3.1.1.5
   1-Acyl-sn-glycero-3-phosphoglycerol (n-C16:1) + Water -> Glycerophosphoglycerol + proton + Hexadecenoate (n-C16:1)  (cytosol)
   Genes: BC70_RS03010 or WP_000487652.1

178. Lysophospholipase L1 (2-acylglycerophosphoglycerol, n-C18:0), EC 3.1.1.5
   1-Acyl-sn-glycero-3-phosphoglycerol (n-C18:0) + Water -> Glycerophosphoglycerol + proton + octadecanoate (n-C18:0)  (cytosol)
   Genes: BC70_RS03010 or WP_000487652.1

179. Lysophospholipase L1 (2-acylglycerophosphoglycerol, n-C18:1), EC 3.1.1.5
   1-Acyl-sn-glycero-3-phosphoglycerol (n-C18:1) + Water -> Glycerophosphoglycerol + proton + octadecenoate (n-C18:1)  (cytosol)
   Genes: WP_000487652.1 or BC70_RS03010

180. Lysophospholipase L2 (2-acylglycerophosphotidate, n-C12:0), EC 3.1.1.5
   2-dodecanoyl-sn-glycerol 3-phosphate + Water -> laurate + Glycerol 3-phosphate + 2 proton  (cytosol)
   Genes: BC70_RS03010 or WP_000487652.1

181. Lysophospholipase L2 (2-acylglycerophosphotidate, n-C14:0), EC 3.1.1.5
   2-tetradecanoyl-sn-glycerol 3-phosphate + Water -> Glycerol 3-phosphate + 2 proton + tetradecanoate (n-C14:0)  (cytosol)
   Genes: WP_000487652.1 or BC70_RS03010

182. Lysophospholipase L2 (2-acylglycerophosphotidate, n-C14:1), EC 3.1.1.5
   2-tetradec-7-enoyl-sn-glycerol 3-phosphate + Water -> Glycerol 3-phosphate + 2 proton + tetradecenoate (n-C14:1)  (cytosol)
   Genes: WP_000487652.1 or BC70_RS03010

183. Lysophospholipase L2 (2-acylglycerophosphotidate, n-C16:0), EC 3.1.1.5
   2-hexadecanoyl-sn-glycerol 3-phosphate + Water -> Glycerol 3-phosphate + 2 proton + Hexadecanoate (n-C16:0)  (cytosol)
   Genes: WP_000487652.1 or BC70_RS03010

184. Lysophospholipase L2 (2-acylglycerophosphotidate, n-C16:1), EC 3.1.1.5
   2-hexadec-9-enoyl-sn-glycerol 3-phosphate + Water -> Glycerol 3-phosphate + 2 proton + Hexadecenoate (n-C16:1)  (cytosol)
   Genes: BC70_RS03010 or WP_000487652.1

185. Lysophospholipase L2 (2-acylglycerophosphotidate, n-C18:0), EC 3.1.1.5
   2-octadecanoyl-sn-glycerol 3-phosphate + Water -> Glycerol 3-phosphate + 2 proton + octadecanoate (n-C18:0)  (cytosol)
   Genes: WP_000487652.1 or BC70_RS03010

186. Lysophospholipase L2 (2-acylglycerophosphotidate, n-C18:1), EC 3.1.1.5
   2-octadec-11-enoyl-sn-glycerol 3-phosphate + Water -> Glycerol 3-phosphate + 2 proton + octadecenoate (n-C18:1)  (cytosol)
   Genes: WP_000487652.1 or BC70_RS03010

187. Lysophospholipase L2 (2-acylglycerophosphoethanolamine, n-C12:0), EC 3.1.1.5
   2-Acyl-sn-glycero-3-phosphoethanolamine (n-C12:0) + Water -> laurate + sn-Glycero-3-phosphoethanolamine + proton  (cytosol)
   Genes: WP_000487652.1 or BC70_RS03010

188. Lysophospholipase L2 (2-acylglycerophosphoethanolamine, n-C14:0), EC 3.1.1.5
   2-Acyl-sn-glycero-3-phosphoethanolamine (n-C14:0) + Water -> sn-Glycero-3-phosphoethanolamine + proton + tetradecanoate (n-C14:0)  (cytosol)
   Genes: WP_000487652.1 or BC70_RS03010

189. Lysophospholipase L2 (2-acylglycerophosphoethanolamine, n-C14:1), EC 3.1.1.5
   2-Acyl-sn-glycero-3-phosphoethanolamine (n-C14:1) + Water -> sn-Glycero-3-phosphoethanolamine + proton + tetradecenoate (n-C14:1)  (cytosol)
   Genes: BC70_RS03010 or WP_000487652.1

190. Lysophospholipase L2 (2-acylglycerophosphoethanolamine, n-C16:0), EC 3.1.1.5
   2-Acyl-sn-glycero-3-phosphoethanolamine (n-C16:0) + Water -> sn-Glycero-3-phosphoethanolamine + proton + Hexadecanoate (n-C16:0)  (cytosol)
   Genes: BC70_RS03010 or WP_000487652.1

191. Lysophospholipase L2 (2-acylglycerophosphoethanolamine, n-C16:1), EC 3.1.1.5
   2-Acyl-sn-glycero-3-phosphoethanolamine (n-C16:1) + Water -> sn-Glycero-3-phosphoethanolamine + proton + Hexadecenoate (n-C16:1)  (cytosol)
   Genes: BC70_RS03010 or WP_000487652.1

192. Lysophospholipase L2 (2-acylglycerophosphoethanolamine, n-C18:0), EC 3.1.1.5
   2-Acyl-sn-glycero-3-phosphoethanolamine (n-C18:0) + Water -> sn-Glycero-3-phosphoethanolamine + proton + octadecanoate (n-C18:0)  (cytosol)
   Genes: BC70_RS03010 or WP_000487652.1

193. Lysophospholipase L2 (2-acylglycerophosphoethanolamine, n-C18:1), EC 3.1.1.5
   2-Acyl-sn-glycero-3-phosphoethanolamine (n-C18:1) + Water -> sn-Glycero-3-phosphoethanolamine + proton + octadecenoate (n-C18:1)  (cytosol)
   Genes: BC70_RS03010 or WP_000487652.1

194. Lysophospholipase L2 (2-acylglycerophosphoglycerol, n-C12:0), EC 3.1.1.5
   2-Acyl-sn-glycero-3-phosphoglycerol (n-C12:0) + Water -> laurate + Glycerophosphoglycerol + proton  (cytosol)
   Genes: WP_000487652.1 or BC70_RS03010

195. Lysophospholipase L2 (2-acylglycerophosphoglycerol, n-C14:0), EC 3.1.1.5
   2-Acyl-sn-glycero-3-phosphoglycerol (n-C14:0) + Water -> Glycerophosphoglycerol + proton + tetradecanoate (n-C14:0)  (cytosol)
   Genes: BC70_RS03010 or WP_000487652.1

196. Lysophospholipase L2 (2-acylglycerophosphoglycerol, n-C14:1), EC 3.1.1.5
   2-Acyl-sn-glycero-3-phosphoglycerol (n-C14:1) + Water -> Glycerophosphoglycerol + proton + tetradecenoate (n-C14:1)  (cytosol)
   Genes: BC70_RS03010 or WP_000487652.1

197. Lysophospholipase L2 (2-acylglycerophosphoglycerol, n-C16:0), EC 3.1.1.5
   2-Acyl-sn-glycero-3-phosphoglycerol (n-C16:0) + Water -> Glycerophosphoglycerol + proton + Hexadecanoate (n-C16:0)  (cytosol)
   Genes: BC70_RS03010 or WP_000487652.1

198. Lysophospholipase L2 (2-acylglycerophosphoglycerol, n-C16:1), EC 3.1.1.5
   2-Acyl-sn-glycero-3-phosphoglycerol (n-C16:1) + Water -> Glycerophosphoglycerol + proton + Hexadecenoate (n-C16:1)  (cytosol)
   Genes: BC70_RS03010 or WP_000487652.1

199. Lysophospholipase L2 (2-acylglycerophosphoglycerol, n-C18:0), EC 3.1.1.5
   2-Acyl-sn-glycero-3-phosphoglycerol (n-C18:0) + Water -> Glycerophosphoglycerol + proton + octadecanoate (n-C18:0)  (cytosol)
   Genes: WP_000487652.1 or BC70_RS03010

200. Lysophospholipase L2 (2-acylglycerophosphoglycerol, n-C18:1), EC 3.1.1.5
   2-Acyl-sn-glycero-3-phosphoglycerol (n-C18:1) + Water -> Glycerophosphoglycerol + proton + octadecenoate (n-C18:1)  (cytosol)
   Genes: WP_000487652.1 or BC70_RS03010

201. Serine-phosphoethanolamine ethanolaminephosphohydrolase
   Water + Serine phosphoethanolamine <-> O-phosphonatoethanaminium(1-) + proton + L-serine  (cytosol)
   Genes: BC70_RS07010

202. Phosphoethanolamine Cytidyltransferase, EC 2.7.7.14
   CTP + O-phosphonatoethanaminium(1-) + proton -> CDP-ethanolamine(1-) + Diphosphate  (cytosol)
   Genes: BC70_RS20375

203. Alkyl Acylglycerol Phosphoethanolamine Transferase
   1-alkyl 2-acylglycerol + CDP-ethanolamine(1-) + proton -> 1-alkyl 2-acylglycerol 3-phosphoethanolamine + CMP + Water  (cytosol)
   Genes: WP_000964134.1 or BC70_RS23140

204. S-Adenosyl-L-Methionine:Ethanolamine-Phosphate N-Methyltransferase, EC 2.1.1.103
   S-Adenosyl-L-methionine + O-phosphonatoethanaminium(1-) <-> N-methylethanolaminium phosphate(1-) + S-Adenosyl-L-homocysteine + proton  (cytosol)
   Genes: WP_000139117.1

205. CTP:N-methylethanolamine-phosphate cytidylyltransferase
   N-methylethanolaminium phosphate(1-) + CTP + proton <-> CDP-N-methylethanolamine + Diphosphate  (cytosol)
   Genes: BC70_RS08170 or WP_000246158.1

Subsystem: Glycerophospholipid metabolism